One subsystem of model_lp7 (SystemsBioinformatics/pub-data), a genome-scale metabolic model of Lactiplantibacillus plantarum WCFS1: 5 reactions and 6 genes.

1. R02540 (2-Phenylacetamide+H2O<=>Phenylaceticacid+Ammonia)
   2-Phenylacetamide + H2O ⇌ Ammonia + Phenylacetic acid  (C 00001)
   Genes: lp_0433

2. R01424 (Hippurate+H2O<=>Benzoate+Glycine)
   Hippurate + H2O ⇌ Benzoate + Glycine  (C 00001)
   Genes: lp_1664

3. R00694 (L-Phenylalanine+2-Oxoglutarate<=>Phenylpyruvate+L-Glutamate)
   L-Phenylalanine + 2-Oxoglutarate ⇌ Phenylpyruvate + L-Glutamate  (C 00001)
   Genes: lp_2551 or lp_1407

4. R02611 (Phenylethylalcohol+NAD+<=>Phenylacetaldehyde+NADH+H+)
   NAD+ + Phenylethyl alcohol ⇌ Phenylacetaldehyde + H+ + NADH  (C 00001)
   Genes: lp_3054

5. R00228 (Acetaldehyde+CoA+NAD+<=>Acetyl-CoA+NADH+H+)
   Acetaldehyde + CoA + NAD+ ⇌ Acetyl-CoA + H+ + NADH  (C 00001)
   Genes: lp_0329

Subsystem: Phenylalanine metabolism